Organism: Cronobacter sakazakii ATCC BAA-894
Category: Metabolite Pathway / Metabolic
Propagated by homology from SMP0000943

Summary:
The sulfur metabolism pathway starts in three possible ways. The first is the uptake of sulfate through an active transport reaction via a sulfate transport system containing an ATP-binding protein which hydrolyses ATP. Sulfate is converted by the sulfate adenylyltransferase enzymatic complex to adenosine phosphosulfate through the addition of adenine from a molecule of ATP, along with one phosphate group. Adenosine phosphosulfate is further converted to phoaphoadenosine phosphosulfate through an ATP hydrolysis and dehydrogenation reaction by the adenylyl-sulfate kinase. Phoaphoadenosine phosphosulfate is finally dehydrogenated and converted to sulfite by phosphoadenosine phosphosulfate reductase. This reaction requires magnesium, and adenosine 3',5'-diphosphate is the bi-product. A thioredoxin is also oxidized. Sulfite can also be produced from the dehydrogenation of cyanide along with the conversion of thiosulfate to thiocyanate by the thiosulfate sulfurtransferase enzymatic complex. Sulfite next undergoes a series of reactions that lead to the production of pyruvic acid, which is a precursor for pathways such as gluconeogenesis. The first reaction in this series is the conversion of sulfite to hydrogen sulfide through hygrogenation and the deoxygenation of sulfite to form a water molecule. The reaction is catalyzed by the sulfite reductase [NADPH] flavoprotein alpha and beta components. Siroheme, 4Fe-4S, flavin mononucleotide, and FAD function as cofactors or prosthetic groups. Hydrogen sulfide next undergoes dehydrogenation in a reversible reaction to form L-Cysteine and acetic acid, via the cysteine synthase complex and the coenzyme pyridoxal 5'-phosphate. L-Cysteine is dehydrogenated and converted to 2-aminoacrylic acid (a bronsted acid) and hydrogen sulfide(which may be reused) by a larger enzymatic complex composed of cysteine synthase A/B, protein malY, cystathionine-β-lyase, and tryptophanase, along with the coenzyme pyridoxal 5'-phosphate. 2-aminoacrylic acid isomerizes to 2-iminopropanoate, which along with a water molecule and a hydrogen ion is lastly converted to pyruvic acid and ammonium in a spontaneous fashion. The second possible initial starting point for sulfur metabolism is the import of taurine(an alternate sulfur source) into the cytoplasm via the taurine ABC transporter complex. Taurine, oxoglutaric acid, and oxygen are converted to sulfite by the alpha-ketoglutarate-dependent taurine dioxygenase. Carbon dioxide, succinic acid, and aminoacetaldehyde are bi-products of this reaction. Sulfite next enters pyruvic acid synthesis as already described. The third variant of sulfur metabolism starts with the import of an alkyl sulfate, in this case 1-butanesulfonate, into the cytoplasm via an aliphatic sulfonate ABC transporter complex which hydrolyses ATP. 1-butanesulfonate is dehydrogenated and along with oxygen is converted to sulfite and betaine aldehyde by the FMNH2-dependent alkanesulfonate monooxygenase enzyme. Water and flavin mononucleotide(which is used in a subsequent reaction as a prosthetic group) are also produced. Sulfite is next converted to pyruvic acid by the process already described.

Pathway: Sulfur Metabolism (Isethionate) (SMP0420600)